One subsystem of Path2Models BMID000000142050, a genome-scale metabolic model of Corynebacterium diphtheriae (strain 241): 7 reactions and 3 genes.
The model assigns no subsystems; reactions are grouped by the KEGG pathway of their KEGG reaction, so a group may be only a fragment of its pathway. Arrows are two-way because the pipeline did not curate directions.

- sedoheptulose 7-phosphate(2-) + 1-deoxy-1-imino-D-erythrose 4-phosphate ⇌ 3-amino-3-deoxy-D-fructose 6-phosphate + D-ribose 5-phosphate in the intracellular. sedoheptulose-7-phosphate:D-glyceraldehyde-3-phosphate glycolaldehydetransferase (EC 2.2.1.-, 2.2.1.1), encoded by CD241_1232 or MetaCyc_GHE3_1266_MONOMER.
- kanosamine-6-phosphate ⇌ 3-amino-3-deoxy-D-fructose 6-phosphate in the intracellular. R06589 (EC 5.3.1.-), no gene assigned.
- H(+) + H2O + 3-amino-5-hydroxybenzoate ⇌ AminoDHS in the intracellular. R06595, no gene assigned.
- H2O + AminoDHS ⇌ 5-deoxy-5-amino-3-dehydroquinate in the intracellular. R06593, no gene assigned.
- 3,4-dideoxy-4-amino-D-arabino-heptulosonate 7-phosphate ⇌ 5-deoxy-5-amino-3-dehydroquinate + phosphate in the intracellular. R06592, no gene assigned.
- H2O + 1-deoxy-1-imino-D-erythrose 4-phosphate + phosphoenolpyruvate ⇌ 3,4-dideoxy-4-amino-D-arabino-heptulosonate 7-phosphate + phosphate in the intracellular. phosphoenolpyruvate:imino-D-erythrose-4-phosphate C-(1-carboxyvinyl)transferase (phosphate hydrolysing, 2-carboxy-2-oxoethyl-forming), encoded by MetaCyc_GHE3_1586_MONOMER.
- H(+) + kanosamine-6-phosphate + ADP ⇌ ATP + kanosamine in the intracellular. R06588, no gene assigned.

Genes: CD241_1232, MetaCyc_GHE3_1266_MONOMER, MetaCyc_GHE3_1586_MONOMER

Subsystem: Biosynthesis of ansamycins